Lactobacillus reuteri lpuph (Tjmoutinho/Lactobacillus): Fatty Acid Degradation
Organism: Limosilactobacillus reuteri subsp. murium
3 reactions and 6 genes.
The model file names no subsystems; reactions are grouped by the subsystem or pathway that their identifiers have in BiGG, VMH, KEGG or MetaCyc, so a group may be only a fragment of its pathway.

- NAD + (S)-3-Hydroxybutyryl-CoA ⇌ NADH + H+ + Acetoacetyl-CoA in the cytosol. (S)-3-Hydroxybutanoyl-CoA:NAD+ oxidoreductase (EC 1.1.1.211, 1.1.1.35), encoded by 863368_._3_._peg_._599 or 863368_._3_._peg_._599.
- 2 Acetyl-CoA ⇌ CoA + Acetoacetyl-CoA in the cytosol. Acetyl-CoA:acetyl-CoA C-acetyltransferase (EC 2.3.1.9), encoded by 863368_._3_._peg_._1239 or 863368_._3_._peg_._1239.
- NAD + 1-Alcohol ⇌ NADH + H+ + RCHO in the cytosol. primary_alcohol:NAD+ oxidoreductase (EC 1.1.1.1, 1.1.1.71), encoded by 863368_._3_._peg_._1111 or 863368_._3_._peg_._1196 or 863368_._3_._peg_._512 or 863368_._3_._peg_._559.